Organism: Homo sapiens
Category: Metabolic

Summary:
A triglyceride (TG, triacylglycerol, TAG, or triacylglyceride) is an ester derived from glycerol and three fatty acids. Triglycerides are the main constituents of body fat in humans and other animals, as well as vegetable fat. They are also present in the blood to enable the bidirectional transference of adipose fat and blood glucose from the liver, and are a major component of human skin oils. (Wikipedia) De novo biosynthesis of triglycerides is also known as the phosphatidic acid pathway, and it is mainly associated with the liver and adipose tissue. All membrane-localized enzymes are coloured dark green in the image. First, dihydroxyacetone phosphate (or glycerone phosphate) from glycolysis is used by the cytosolic enzyme glycerol-3-phosphate dehydrogenase [NAD(+)] to synthesize sn-glycerol 3-phosphate. Second, the mitochondrial outer membrane enzyme glycerol-3-phosphate acyltransferase esterifies an acyl-group to the sn-1 position of sn-glycerol 3-phosphate to form 1-acyl-sn-glycerol 3-phosphate (lysophosphatidic acid or LPA). The next three steps are localized to the endoplasmic reticulum membrane. The enzyme 1-acyl-sn-glycerol-3-phosphate acyltransferase converts LPA into phosphatidic acid (1,2-diacyl-sn-glycerol 3-phosphate) by esterifying an acyl-group to the sn-2 position of the glycerol backbone. Next, magnesium-dependent phosphatidate phosphatase catalyzes the conversion of phosphatidic acid into diacylglycerol. Last, the enzyme diacylglycerol O-acyltransferase synthesizes triacylglycerol from diacylglycerol and a fatty acyl-CoA.

Proteins:
Glycerol-3-phosphate acyltransferase 1, mitochondrial (GPAM, Q9HCL2); Glycerol-3-phosphate dehydrogenase [NAD(+)], cytoplasmic (GPD1, P21695); 1-acyl-sn-glycerol-3-phosphate acyltransferase alpha (AGPAT1, Q99943); Diacylglycerol O-acyltransferase 1 (DGAT1, O75907); Phosphatidate phosphatase LPIN1 (LPIN1, Q14693)

Metabolites:
Clupanodonoyl-CoA; Coenzyme A; DG(14:0/24:0/0:0); Dihydroxyacetone phosphate; Glycerol 3-phosphate; Hydrogen Ion; LPA(14:0/0:0); NAD; NADH; PA(14:0/24:0); Phosphate; TG(14:0/24:0/22:5(7Z,10Z,13Z,16Z,19Z)); Tetracosanoyl-CoA; Tetradecanoyl-CoA; Water

Steps:
1. NADH + Dihydroxyacetone phosphate + Hydrogen Ion => NAD + Glycerol 3-phosphate; catalyst: Glycerol-3-phosphate dehydrogenase [NAD(+)], cytoplasmic (GPD1)
2. Tetradecanoyl-CoA + Glycerol 3-phosphate => Coenzyme A + LPA(14:0/0:0); catalyst: Glycerol-3-phosphate acyltransferase 1, mitochondrial (GPAM)
3. Tetracosanoyl-CoA + LPA(14:0/0:0) => Coenzyme A + PA(14:0/24:0); catalyst: 1-acyl-sn-glycerol-3-phosphate acyltransferase alpha (AGPAT1)
4. Water + PA(14:0/24:0) => DG(14:0/24:0/0:0) + Phosphate; catalyst: Phosphatidate phosphatase LPIN1 (LPIN1)
5. Clupanodonoyl-CoA + DG(14:0/24:0/0:0) => Coenzyme A + TG(14:0/24:0/22:5(7Z,10Z,13Z,16Z,19Z)); catalyst: Diacylglycerol O-acyltransferase 1 (DGAT1)

Linked pathways:
Glycolysis via Dihydroxyacetone phosphate

References:
PMID 18238778, PMID 21873652, PMID 16214399, PMID 8944226, PMID 24549054, PMID 7772607, PMID 14702039, PMID 17974005

Pathway: De Novo Triacylglycerol Biosynthesis TG(14:0/24:0/22:5(7Z,10Z,13Z,16Z,19Z)) (SMP0016381, PW017256)